One subsystem of L_pla_gurobi (Anna-cell/mimeco), a genome-scale metabolic model of an organism or community that the file does not name: 11 reactions and 13 genes.
The model file names no subsystems; reactions are grouped by the subsystem or pathway that their identifiers have in BiGG, VMH, KEGG or MetaCyc, so a group may be only a fragment of its pathway.

1. 2-dehydro-3-deoxy-phosphogluconate aldolase, EC 4.1.2.14, 4.1.2.55
   2-Dehydro-3-deoxy-D-gluconate 6-phosphate -> Glyceraldehyde 3-phosphate + Pyruvate  (cytosol)

2. Transaldolase, EC 2.2.1.2
   Glyceraldehyde 3-phosphate + Sedoheptulose 7-phosphate <-> D-Erythrose 4-phosphate + D-Fructose 6-phosphate  (cytosol)
   Genes: WP_003642901.1 or WP_011101847.1

3. Transketolase, EC 2.2.1.1
   D-Erythrose 4-phosphate + D-Xylulose 5-phosphate <-> D-Fructose 6-phosphate + Glyceraldehyde 3-phosphate  (cytosol)
   Genes: WP_013356049.1 or WP_022638291.1

4. Transketolase, EC 2.2.1.1
   Alpha-D-Ribose 5-phosphate + D-Xylulose 5-phosphate <-> Glyceraldehyde 3-phosphate + Sedoheptulose 7-phosphate  (cytosol)
   Genes: WP_013356049.1 or WP_022638291.1

5. Glucose 6-phosphate dehydrogenase, EC 1.1.1.363, 1.1.1.49
   D-Glucose 6-phosphate + NADP+ <-> 6-phospho-D-glucono-1,5-lactone + H+ + NADPH  (cytosol)
   Genes: WP_003644713.1

6. 6-phosphogluconolactonase, EC 3.1.1.31
   6-phospho-D-glucono-1,5-lactone + H2O -> 6-Phospho-D-gluconate + H+  (cytosol)
   Genes: WP_011101686.1

7. Phosphogluconate dehydrogenase, EC 1.1.1.351, 1.1.1.44
   6-Phospho-D-gluconate + NADP+ -> CO2 + NADPH + D-Ribulose 5-phosphate  (cytosol)
   Genes: WP_003640298.1 or WP_003644199.1

8. Ribulose 5-phosphate 3-epimerase, EC 5.1.3.1
   D-Ribulose 5-phosphate <-> D-Xylulose 5-phosphate  (cytosol)
   Genes: WP_003640370.1

9. Phosphoketolase (xylulose-5-phosphate utilizing)
   Phosphate + D-Xylulose 5-phosphate -> Acetyl phosphate + Glyceraldehyde 3-phosphate + H2O  (cytosol)
   Genes: WP_011101870.1

10. Ribose-5-phosphate isomerase, EC 5.3.1.6
   Alpha-D-Ribose 5-phosphate <-> D-Ribulose 5-phosphate  (cytosol)
   Genes: WP_003640926.1 or WP_022638502.1

11. Glucose 6 phosphate isomerase, EC 5.1.3.15, 5.3.1.9
   D-Glucose 6-phosphate <-> Beta D glucose 6 phosphate  (cytosol)
   Genes: WP_068874296.1

Genes: WP_003644713.1, WP_068874296.1, WP_003640298.1, WP_003644199.1, WP_011101686.1, WP_011101870.1, WP_003640370.1, WP_003640926.1, WP_022638502.1, WP_003642901.1, WP_011101847.1, WP_013356049.1, WP_022638291.1

Subsystem: Pentose phosphate pathway